L_lactis_NZ9000 (DriesClose/Validation-PaRMMoSaHN): glutathione-peroxide redox reactions
Organism: an organism or community that the file does not name
5 reactions and 3 genes.

reaction | equation | compartment | EC | gene rule | PMID
rxn00070_c0: glutathione:NAD+ oxidoreductase | NAD + 2 GSH <-> H+ + NADH + Oxidized glutathione | cytosol | 1.8.1.7, 1.6.4.2 | KDHFCO_00385 or KDHFCO_12095 | -
rxn00086_c0: glutathione:NADP+ oxidoreductase | 2 GSH + NADP <-> H+ + Oxidized glutathione + NADPH | cytosol | 1.8.1.7, 1.6.4.2 | KDHFCO_00385 or KDHFCO_12095 | -
rxn00205_c0: Glutathione:hydrogen-peroxide oxidoreductase | 2 GSH + H2O2 -> 2 H2O + Oxidized glutathione | cytosol | 1.11.1.9 | KDHFCO_05710 | -
rxn04840_c0: Glutathione: 5-HPETE oxidoreductase | 2 GSH + 5(S)-HPETE -> H2O + Oxidized glutathione + 5-HETE | cytosol | 1.11.1.9 | KDHFCO_05710 | -
rxn04841_c0: Glutathione: 15-HPETE oxidoreductase | 2 GSH + 15(S)-HPETE -> H2O + Oxidized glutathione + 15(S)-HETE | cytosol | 1.11.1.9 | KDHFCO_05710 | -

Genes: KDHFCO_00385, KDHFCO_12095, KDHFCO_05710